AGORA2 Staphylococcus aureus subsp aureus 103564: Glycolysis/gluconeogenesis
Organism: Staphylococcus aureus subsp aureus 103564
33 reactions and 32 genes.

reaction | equation | compartment | EC | gene rule | PMID
6PHBG: 6-phospho-beta-glucosidase | H2O + Salicin 6-phosphate => 2-(Hydroxymethyl)phenol + D-Glucose 6-phosphate | cytosol | 3.2.1.86 | S103564_RS06915 | -
G6PI: alpha-D-Glucose 6-phosphate ketol-isomerase | D-Glucose 6-phosphate <=> beta-D-glucose 6-phosphate | cytosol | 5.3.1.9 | S103564_RS12415 | -
G6PI3: beta-D-Glucose 6-phosphate ketol-isomerase | beta-D-glucose 6-phosphate <=> D-Fructose 6-phosphate | cytosol | 5.3.1.9 | S103564_RS12415 | -
PFK: Phosphofructokinase | ATP + D-Fructose 6-phosphate => ADP + D-Fructose 1,6-bisphosphate + H+ | cytosol | 2.7.1.11 | 1137130.3.950_22.peg | -
FBA: Fructose-Bisphosphate Aldolase | D-Fructose 1,6-bisphosphate <=> Dihydroxyacetone phosphate + Glyceraldehyde 3-phosphate | cytosol | 4.1.2.13 | 1137130.3.147_5.peg or 1137130.3.235_4.peg | -
TPI: Triose-Phosphate Isomerase | Dihydroxyacetone phosphate <=> Glyceraldehyde 3-phosphate | cytosol | 5.3.1.1 | 1137130.3.509_45.peg | -
GAPD: Glyceraldehyde-3-Phosphate Dehydrogenase | Glyceraldehyde 3-phosphate + NAD+ + phosphate <=> 3-Phospho-D-glyceroyl phosphate + H+ + NADH | cytosol | 1.2.1.12, 1.2.1.59 | - | -
ACYP: Acylphosphatase | 3-Phospho-D-glyceroyl phosphate + H2O => 3-Phospho-D-glycerate + H+ + phosphate | cytosol | 3.6.1.7 | S103564_RS07325 | -
PGK: Phosphoglycerate Kinase | 3-Phospho-D-glycerate + ATP <=> 3-Phospho-D-glyceroyl phosphate + ADP | cytosol | 2.7.2.3 | 1137130.3.508_30.peg | -
GAPD_NADP: D-Glyceraldehyde-3-phosphate:NADP+ oxidoreductase(phosphorylating) | Glyceraldehyde 3-phosphate + NADP+ + phosphate <=> 3-Phospho-D-glyceroyl phosphate + H+ + NADPH | cytosol | 1.2.1.13, 1.2.1.59 | 1137130.3.461_15.peg | -
PGM: Phosphoglycerate Mutase | D-Glycerate 2-phosphate <=> 3-Phospho-D-glycerate | cytosol | 5.4.2.1, 5.4.2.11, 5.4.2.12 | 1137130.3.1304_33.peg or 1137130.3.510_34.peg | -
FBP: Fructose-Bisphosphatase | D-Fructose 1,6-bisphosphate + H2O => D-Fructose 6-phosphate + phosphate | cytosol | 3.1.3.11 | 1137130.3.1033_9.peg | -
PGI: Glucose-6-Phosphate Isomerase | D-Glucose 6-phosphate <=> D-Fructose 6-phosphate | cytosol | 5.3.1.9 | 1137130.3.1640_27.peg | -
PGMT: Phosphoglucomutase | D-Glucose 1-phosphate <=> D-Glucose 6-phosphate | cytosol | 5.4.2.2, 5.4.2.5, 5.4.2.8 | - | -
6PHBG2: Salicin 6 phosphate glucohydrolase | H2O + Salicin 6-phosphate => 2-(Hydroxymethyl)phenol + beta-D-glucose 6-phosphate | cytosol | 3.2.1.86 | S103564_RS06915 | -
AB6PGH: Arbutin 6-phosphate glucohydrolase | Arbutin 6-phosphate + H2O => D-Glucose 6-phosphate + Hydroquinone | cytosol | 3.2.1.86 | S103564_RS06915 | -
AB6PGH2: Arbutin 6-phosphate glucohydrolase | Arbutin 6-phosphate + H2O => beta-D-glucose 6-phosphate + Hydroquinone | cytosol | 3.2.1.86 | S103564_RS06915 | -
ALCD2x: alcohol dehydrogenase (ethanol) | Ethanol + NAD+ <=> Acetaldehyde + H+ + NADH | cytosol | 1.1.1.1, 1.1.1.71 | S103564_RS04995 or S103564_RS05615 | -
ALDD2x: Aldehyde Dehydrogenase (Acetaldehyde, NAD) | Acetaldehyde + H2O + NAD+ => Acetate + 2 H+ + NADH | cytosol | 1.2.1.3, 1.2.1.5 | S103564_RS16595 or S103564_RS04975 | -
ACS: Acetyl Coenzyme A Synthetase | Acetate + ATP + CoA => Acetyl-CoA + AMP + Diphosphate | cytosol | 6.2.1.1 | S103564_RS09185 | -
PDHbr: pyruvate dehydrogenase (dihydrolipoamide) reversible | S-Acetyldihydrolipoamide + CoA <=> Acetyl-CoA + dihydrolipoamide | cytosol | 2.3.1.12 | S103564_RS11845 | -
PDHc: pyruvate dehydrogenase (dihydrolipoamide dehydrogenase) | dihydrolipoamide + NAD+ => H+ + lipoamide + NADH | cytosol | 1.8.1.4 | S103564_RS04410 or S103564_RS11840 or S103564_RS06365 | -
THMPPC: Thiamin diphosphate carboxylase | Acetaldehyde + Thiamine diphosphate <=> Hydroxy ethyl Thiamin diphosphate | cytosol | - | S103564_RS06130 | -
ALDD8x: aldehyde dehydrogenase D glyceraldehyde NAD | D-Glyceraldehyde + H2O + NAD+ => D-glycerate + 2 H+ + NADH | cytosol | - | S103564_RS16595 or S103564_RS04975 | -
BGLA1: 6-phospho-beta-glucosidase | 6-Phospho-beta-D-glucosyl-(1,4)-D-glucose + H2O => D-Glucose 6-phosphate + D-glucose | cytosol | 3.2.1.86 | S103564_RS06915 | -
GALM1r: aldose 1-epimerase (glucose), reversible | beta D-glucose <=> D-glucose | cytosol | 5.1.3.3 | S103564_RS11140 | -
HEX1: Hexokinase (D-Glucose:ATP) | ATP + D-glucose => ADP + D-Glucose 6-phosphate + H+ | cytosol | 2.7.1.1, 2.7.1.2 | S103564_RS09530 | -
ENO: Enolase | D-Glycerate 2-phosphate <=> H2O + Phosphoenolpyruvate | cytosol | 4.2.1.11 | 1137130.3.511_3.peg | -
PYK: Pyruvate Kinase | ADP + H+ + Phosphoenolpyruvate => ATP + Pyruvate | cytosol | 2.7.1.40 | 1137130.3.949_36.peg | -
LDH_L: L-Lactate Dehydrogenase | L-lactate + NAD+ <=> H+ + NADH + Pyruvate | cytosol | 1.1.1.27 | S103564_RS13250 or S103564_RS05405 | -
FRUK: fructose-1-phosphate kinase | ATP + D-Fructose 1-phosphate => ADP + D-Fructose 1,6-bisphosphate + H+ | cytosol | 2.7.1.56 | S103564_RS05735 and S103564_RS10040 | -
HEXb: ATPD-glucose 6-phosphotransferase | ATP + beta D-glucose => ADP + beta-D-glucose 6-phosphate + H+ | cytosol | 2.7.1.1 | S103564_RS09530 | -
PFK_2: Phosphofructokinase | ATP + D-Tagatose 6-phosphate => ADP + H+ + D-Tagatose 1,6-biphosphate | cytosol | 2.7.1.11 | (S103564_RS05735 and S103564_RS10040) or S103564_RS09010 | -

Genes: S103564_RS06915, S103564_RS09185, S103564_RS07325, S103564_RS04995, S103564_RS05615, S103564_RS16595, S103564_RS04975, 1137130.3.511_3.peg, 1137130.3.147_5.peg, 1137130.3.235_4.peg, 1137130.3.1033_9.peg, S103564_RS05735, S103564_RS10040, S103564_RS12415, S103564_RS11140, 1137130.3.461_15.peg, S103564_RS09530, S103564_RS13250, S103564_RS05405, S103564_RS11845, S103564_RS04410, S103564_RS11840, S103564_RS06365, 1137130.3.950_22.peg, S103564_RS09010, 1137130.3.1640_27.peg, 1137130.3.508_30.peg, 1137130.3.1304_33.peg, 1137130.3.510_34.peg, 1137130.3.949_36.peg, S103564_RS06130, 1137130.3.509_45.peg